Metabolic pathways - Micavibrio aeruginosavorus EPB (part 3 of 4)
KEGG pathway man01100
Organism: Micavibrio aeruginosavorus EPB (Prokaryotes > Bacteria > Bdellovibrionota > Micavibrio)
Projected from a reference pathway through KEGG orthologs, so not all of it need apply to this organism.
Only part of this genome's gene assignments is listed here.

[Further reactions]
1-(5-Phospho-D-ribosyl)-5-amino-4-imidazolecarboxylate <=> 1-(5'-Phosphoribosyl)-5-amino-4-(N-succinocarboxamide)-imidazole. ATP + 1-(5-Phospho-D-ribosyl)-5-amino-4-imidazolecarboxylate + L-Aspartate <=> ADP + Orthophosphate + 1-(5'-Phosphoribosyl)-5-amino-4-(N-succinocarboxamide)-imidazole (R04591, EC 6.3.2.6). Catalysed by phosphoribosylaminoimidazole-succinocarboxamide synthase: A11S_1771.
1-(5'-Phosphoribosyl)-5-amino-4-(N-succinocarboxamide)-imidazole <=> 1-(5'-Phosphoribosyl)-5-amino-4-imidazolecarboxamide. 1-(5'-Phosphoribosyl)-5-amino-4-(N-succinocarboxamide)-imidazole <=> Fumarate + 1-(5'-Phosphoribosyl)-5-amino-4-imidazolecarboxamide (R04559, EC 4.3.2.2). Catalysed by adenylosuccinate lyase: A11S_1700.
Pyruvate <=> (S)-2-Acetolactate. (S)-2-Acetolactate + CO2 <=> 2 Pyruvate (R00226, EC 2.2.1.6). Catalysed by acetolactate synthase I/II/III large subunit: A11S_704.
3-Methyl-2-oxobutanoic acid <=> L-Valine. L-Valine + 2-Oxoglutarate <=> 3-Methyl-2-oxobutanoic acid + L-Glutamate (R01214, EC 2.6.1.42). Catalysed by branched-chain amino acid aminotransferase: A11S_904.
2-Oxobutanoate <=> (S)-2-Aceto-2-hydroxybutanoate. Pyruvate + 2-Oxobutanoate <=> (S)-2-Aceto-2-hydroxybutanoate + CO2 (R08648, EC 2.2.1.6). Catalysed by acetolactate synthase I/II/III large subunit: A11S_704.
(S)-3-Methyl-2-oxopentanoic acid <=> L-Isoleucine. L-Isoleucine + 2-Oxoglutarate <=> (S)-3-Methyl-2-oxopentanoic acid + L-Glutamate (R02199, EC 2.6.1.42). Catalysed by branched-chain amino acid aminotransferase: A11S_904.
5-Oxopentanoate <=> Glutarate. 5-Oxopentanoate + NAD+ + H2O <=> Glutarate + NADH + H+ (R02401, EC 1.2.1.20). Catalysed by succinate-semialdehyde dehydrogenase / glutarate-semialdehyde dehydrogenase: A11S_98.
Glutaryl-CoA <=> Crotonoyl-CoA. Glutaryl-CoA + Electron-transferring flavoprotein <=> Crotonoyl-CoA + Reduced electron-transferring flavoprotein + CO2 (R02488, EC 1.3.8.6). Catalysed by glutaryl-CoA dehydrogenase: A11S_947.
1,4-Dihydroxy-2-naphthoyl-CoA <=> 1,4-Dihydroxy-2-naphthoate. 1,4-Dihydroxy-2-naphthoyl-CoA + H2O <=> 1,4-Dihydroxy-2-naphthoate + CoA (R07262, EC 3.1.2.28). Catalysed by 1,4-dihydroxy-2-naphthoyl-CoA hydrolase: A11S_811.
L-2-Aminoadipate 6-semialdehyde <=> L-2-Aminoadipate (R13037). Catalysed by L-aminoadipate-semialdehyde dehydrogenase: A11S_1590.
Hydrogenobyrinate a,c diamide <=> Cob(II)yrinate a,c diamide. Hydrogenobyrinate a,c diamide + Cobalt ion + ATP + H2O <=> Cob(II)yrinate a,c diamide + Orthophosphate + ADP + H+ (R05227, EC 6.6.1.2). Catalysed by cobaltochelatase CobS: A11S_1406; cobaltochelatase CobT: A11S_1408.
Hydroxypyruvate <=> D-Glycerate. D-Glycerate + NAD+ <=> Hydroxypyruvate + NADH + H+ (R01388, EC 1.1.1.81). Catalysed by glyoxylate/hydroxypyruvate reductase: A11S_235.
alpha-D-Glucose 6-phosphate <=> beta-D-Glucose 6-phosphate (R02739, EC 5.3.1.9). Catalysed by glucose-6-phosphate isomerase: A11S_2018.
2-Phosphoglycolate <=> Glycolate. 2-Phosphoglycolate + H2O <=> Glycolate + Orthophosphate (R01334, EC 3.1.3.18). Catalysed by phosphoglycolate phosphatase: A11S_715.
Hydroxypyruvate <=> D-Glycerate. D-Glycerate + NADP+ <=> Hydroxypyruvate + NADPH + H+ (R01392, EC 1.1.1.79, 1.1.1.81). Catalysed by glyoxylate/hydroxypyruvate reductase: A11S_235.
Malonyl-[acp] methyl ester <=> 3-Ketoglutaryl-[acp] methyl ester. Malonyl-[acp] methyl ester + Malonyl-[acyl-carrier protein] <=> 3-Ketoglutaryl-[acp] methyl ester + CO2 + Acyl-carrier protein (R10115, EC 2.3.1.179, 2.3.1.41). Catalysed by 3-oxoacyl-[acyl-carrier-protein] synthase I: A11S_1063; 3-oxoacyl-[acyl-carrier-protein] synthase II: A11S_2263.
3-Hydroxyglutaryl-[acp] methyl ester <=> Enoylglutaryl-[acp] methyl ester. 3-Hydroxyglutaryl-[acp] methyl ester <=> Enoylglutaryl-[acp] methyl ester + H2O (R10117, EC 4.2.1.59). Catalysed by 3-hydroxyacyl-[acyl-carrier-protein] dehydratase: A11S_1260.
Glutaryl-[acp] methyl ester <=> 3-Ketopimeloyl-[acp] methyl ester. Glutaryl-[acp] methyl ester + Malonyl-[acyl-carrier protein] <=> 3-Ketopimeloyl-[acp] methyl ester + CO2 + Acyl-carrier protein (R10119, EC 2.3.1.179, 2.3.1.41). Catalysed by 3-oxoacyl-[acyl-carrier-protein] synthase I: A11S_1063; 3-oxoacyl-[acyl-carrier-protein] synthase II: A11S_2263.
3-Hydroxypimeloyl-[acp] methyl ester <=> Enoylpimeloyl-[acp] methyl ester. 3-Hydroxypimeloyl-[acp] methyl ester <=> Enoylpimeloyl-[acp] methyl ester + H2O (R10121, EC 4.2.1.59). Catalysed by 3-hydroxyacyl-[acyl-carrier-protein] dehydratase: A11S_1260.
Riboflavin <=> FMN. ATP + Riboflavin <=> ADP + FMN (R00549, EC 2.7.1.26). Catalysed by riboflavin kinase / FMN adenylyltransferase: A11S_2009.
FMN <=> FAD. ATP + FMN <=> Diphosphate + FAD (R00161, EC 2.7.7.2). Catalysed by riboflavin kinase / FMN adenylyltransferase: A11S_2009.
Demethylmenaquinol <=> Menaquinol. Demethylmenaquinol + S-Adenosyl-L-methionine <=> Menaquinol + S-Adenosyl-L-homocysteine (R09736, EC 2.1.1.163). Catalysed by demethylmenaquinone methyltransferase / 2-methoxy-6-polyprenyl-1,4-benzoquinol methylase: A11S_877.
Adenosyl cobyrinate hexaamide <=> Adenosyl cobinamide. ATP + Adenosyl cobyrinate hexaamide + (R)-1-Aminopropan-2-ol <=> ADP + Orthophosphate + Adenosyl cobinamide (R07302, EC 6.3.1.10). Catalysed by adenosylcobinamide-phosphate synthase: A11S_1027.
Adenosyl cobyrinate hexaamide <=> Adenosyl cobinamide phosphate. Adenosyl cobyrinate hexaamide + D-1-Aminopropan-2-ol O-phosphate + ATP <=> Adenosyl cobinamide phosphate + ADP + Orthophosphate (R06529, EC 6.3.1.10). Catalysed by adenosylcobinamide-phosphate synthase: A11S_1027.
3-Oxoadipyl-CoA <=> Succinyl-CoA. Succinyl-CoA + Acetyl-CoA <=> CoA + 3-Oxoadipyl-CoA (R00829, EC 2.3.1.16). Catalysed by acetyl-CoA acyltransferase: A11S_2324.
Coproporphyrin III <=> Fe-coproporphyrin III. Fe-coproporphyrin III + 2 H+ <=> Coproporphyrin III + Fe2+ (R11329, EC 4.99.1.9). Catalysed by protoporphyrin/coproporphyrin ferrochelatase: A11S_2.
L-Tryptophan <=> L-Formylkynurenine. L-Tryptophan + Oxygen <=> L-Formylkynurenine (R00678, EC 1.13.11.11, 1.13.11.52). Catalysed by tryptophan 2,3-dioxygenase: A11S_1434; indoleamine 2,3-dioxygenase: A11S_2397.
Nicotinate D-ribonucleotide <=> Deamino-NAD+. ATP + Nicotinate D-ribonucleotide <=> Diphosphate + Deamino-NAD+ (R03005, EC 2.7.7.18). Catalysed by nicotinate-nucleotide adenylyltransferase: A11S_1148.
Deamino-NAD+ <=> NAD+. ATP + Deamino-NAD+ + Ammonia <=> AMP + Diphosphate + NAD+ (R00189, EC 6.3.1.5). Catalysed by NAD+ synthase: A11S_1496.
Oxaloacetate <=> L-Aspartate. L-Aspartate + 2-Oxoglutarate <=> Oxaloacetate + L-Glutamate (R00355, EC 2.6.1.1). Catalysed by aspartate aminotransferase: A11S_1528, A11S_229.
Glycine <=> 5-Aminolevulinate. Succinyl-CoA + Glycine <=> 5-Aminolevulinate + CoA + CO2 (R00830, EC 2.3.1.37). Catalysed by 5-aminolevulinate synthase: A11S_699.
Anthraniloyl-CoA <=> 2-Methylquinolin-4-ol. Anthraniloyl-CoA + 2 Malonyl-CoA <=> 2-Methylquinolin-4-ol + 3 CO2 + 3 CoA (R12049, EC 2.3.1.-). Catalysed by acyl carrier protein: A11S_2262.
Pantetheine 4'-phosphate <=> Dephospho-CoA. ATP + Pantetheine 4'-phosphate <=> Diphosphate + Dephospho-CoA (R03035, EC 2.7.7.3). Catalysed by pantetheine-phosphate adenylyltransferase: A11S_1549.
Acetate <=> Acetyl-CoA. ATP + Acetate + CoA <=> AMP + Diphosphate + Acetyl-CoA (R00235, EC 6.2.1.1). Catalysed by acetyl-CoA synthetase: A11S_410.
D-Glucose 1-phosphate <=> UDP-glucose. UTP + D-Glucose 1-phosphate <=> Diphosphate + UDP-glucose (R00289, EC 2.7.7.9). Catalysed by UTP--glucose-1-phosphate uridylyltransferase: A11S_631.
2-Oxo-3-hydroxy-4-phosphobutanoate <=> O-Phospho-4-hydroxy-L-threonine. O-Phospho-4-hydroxy-L-threonine + 2-Oxoglutarate <=> 2-Oxo-3-hydroxy-4-phosphobutanoate + L-Glutamate (R05085, EC 2.6.1.52). Catalysed by phosphoserine aminotransferase: A11S_93.
Pyridoxine phosphate <=> Pyridoxal phosphate. Pyridoxine phosphate + Oxygen <=> Hydrogen peroxide + Pyridoxal phosphate (R00278, EC 1.4.3.5). Catalysed by pyridoxamine 5'-phosphate oxidase: A11S_709.
2-trans,6-trans-Farnesal <=> Farnesoic acid. 2-trans,6-trans-Farnesal + NAD+ + H2O <=> Farnesoic acid + NADH + H+ (R08146, EC 1.2.1.3). Catalysed by aldehyde dehydrogenase (NAD+): A11S_1412.
5-Hydroxyisourate <=> 5-Hydroxy-2-oxo-4-ureido-2,5-dihydro-1H-imidazole-5-carboxylate. 5-Hydroxyisourate + H2O <=> 5-Hydroxy-2-oxo-4-ureido-2,5-dihydro-1H-imidazole-5-carboxylate (R06601, EC 3.5.2.17). Catalysed by 5-hydroxyisourate hydrolase: A11S_78.
Ammonia <=> L-Glutamine. ATP + L-Glutamate + Ammonia <=> ADP + Orthophosphate + L-Glutamine (R00253, EC 6.3.1.2). Catalysed by glutamine synthetase: A11S_1318.
(2R)-3-Sulfolactate <=> 3-Sulfopyruvate. (2R)-3-Sulfolactate + NAD+ <=> 3-Sulfopyruvate + NADH + H+ (R07136, EC 1.1.1.37). Catalysed by malate dehydrogenase: A11S_560.
3-Oxopropanoate <=> Acetyl-CoA. 3-Oxopropanoate + CoA + NAD+ <=> Acetyl-CoA + CO2 + NADH + H+ (R00705, EC 1.2.1.18, 1.2.1.27). Catalysed by malonate-semialdehyde dehydrogenase (acetylating) / methylmalonate-semialdehyde dehydrogenase: A11S_297.
3-Oxopropanoate <=> Acetyl-CoA. 3-Oxopropanoate + CoA + NADP+ <=> Acetyl-CoA + CO2 + NADPH + H+ (R00706, EC 1.2.1.18). Catalysed by malonate-semialdehyde dehydrogenase (acetylating) / methylmalonate-semialdehyde dehydrogenase: A11S_297.
Dephospho-CoA <=> CoA. ATP + Dephospho-CoA <=> ADP + CoA (R00130, EC 2.7.1.24). Catalysed by dephospho-CoA kinase: A11S_2407.
Acetoacetate <=> (R)-3-Hydroxybutanoate. (R)-3-Hydroxybutanoate + NAD+ <=> Acetoacetate + NADH + H+ (R01361, EC 1.1.1.30). Catalysed by 3-hydroxybutyrate dehydrogenase: A11S_264.
GTP <=> (8S)-3',8-Cyclo-7,8-dihydroguanosine 5'-triphosphate. GTP + S-Adenosyl-L-methionine + Reduced acceptor <=> (8S)-3',8-Cyclo-7,8-dihydroguanosine 5'-triphosphate + 5'-Deoxyadenosine + L-Methionine + Acceptor (R09394, EC 4.1.99.22). Catalysed by GTP 3',8-cyclase: A11S_838.
(8S)-3',8-Cyclo-7,8-dihydroguanosine 5'-triphosphate <=> Precursor Z. (8S)-3',8-Cyclo-7,8-dihydroguanosine 5'-triphosphate + H2O <=> Precursor Z + Diphosphate (R11372, EC 4.6.1.17). Catalysed by cyclic pyranopterin monophosphate synthase: A11S_839.
Adenylated molybdopterin <=> Molybdoenzyme molybdenum cofactor. Adenylated molybdopterin + Molybdate <=> Molybdoenzyme molybdenum cofactor + AMP + H2O (R09735, EC 2.10.1.1). Catalysed by molybdopterin molybdotransferase: A11S_826.
3-Aminopropanal <=> beta-Alanine. 3-Aminopropanal + NAD+ + H2O <=> beta-Alanine + NADH + H+ (R00904, EC 1.2.1.3). Catalysed by aldehyde dehydrogenase (NAD+): A11S_1412.
dTDP-glucose <=> dTDP-4-oxo-6-deoxy-D-glucose. dTDP-glucose <=> dTDP-4-oxo-6-deoxy-D-glucose + H2O (R06513, EC 4.2.1.46). Catalysed by dTDP-glucose 4,6-dehydratase: A11S_953.
Decaprenol phosphate + UDP-N-acetyl-D-glucosamine <=> GlcNAc-pyrophosphoryldecaprenol. UDP-N-acetyl-D-glucosamine + Decaprenol phosphate <=> UMP + GlcNAc-pyrophosphoryldecaprenol (R12075, EC 2.7.8.35). Catalysed by UDP-GlcNAc:undecaprenyl-phosphate/decaprenyl-phosphate GlcNAc-1-phosphate transferase: A11S_484.
1D-myo-Inositol 3-phosphate <=> myo-Inositol. 1D-myo-Inositol 3-phosphate + H2O <=> myo-Inositol + Orthophosphate (R01187, EC 3.1.3.25). Catalysed by myo-inositol-1(or 4)-monophosphatase: A11S_1157.
N4-Acetylaminobutanal <=> 4-Acetamidobutanoate. N4-Acetylaminobutanal + NAD+ + H2O <=> 4-Acetamidobutanoate + NADH + H+ (R05050, EC 1.2.1.3). Catalysed by aldehyde dehydrogenase (NAD+): A11S_1412.
gamma-L-Glutamylputrescine <=> gamma-Glutamyl-gamma-aminobutyraldehyde. gamma-L-Glutamylputrescine + H2O + Oxygen <=> gamma-Glutamyl-gamma-aminobutyraldehyde + Ammonia + Hydrogen peroxide (R07415, EC 1.4.3.-). Catalysed by gamma-glutamylputrescine oxidase: A11S_1024.
(S)-1-Pyrroline-5-carboxylate <=> L-Proline. L-Proline + NADP+ <=> (S)-1-Pyrroline-5-carboxylate + NADPH + H+ (R01251, EC 1.5.1.2). Catalysed by pyrroline-5-carboxylate reductase: A11S_892.
Sulfate <=> Adenylyl sulfate. ATP + Sulfate <=> Diphosphate + Adenylyl sulfate (R00529, EC 2.7.7.4). Catalysed by bifunctional enzyme CysN/CysC: A11S_1977; sulfate adenylyltransferase subunit 2: A11S_1978.
Adenylyl sulfate <=> 3'-Phosphoadenylyl sulfate. ATP + Adenylyl sulfate <=> ADP + 3'-Phosphoadenylyl sulfate (R00509, EC 2.7.1.25). Catalysed by bifunctional enzyme CysN/CysC: A11S_1977.
1-Acyl-sn-glycerol 3-phosphate <=> Phosphatidate. Phosphatidate + CoA <=> 1-Acyl-sn-glycerol 3-phosphate + Acyl-CoA (R02241, EC 2.3.1.51). Catalysed by 1-acyl-sn-glycerol-3-phosphate acyltransferase: A11S_1384.
2,5-Dioxopentanoate <=> 2-Oxoglutarate. 2,5-Dioxopentanoate + NADP+ + H2O <=> 2-Oxoglutarate + NADPH + H+ (R00264, EC 1.2.1.3). Catalysed by aldehyde dehydrogenase (NAD+): A11S_1412.
(S)-1-Pyrroline-5-carboxylate <=> L-Proline. L-Proline + NAD+ <=> (S)-1-Pyrroline-5-carboxylate + NADH + H+ (R01248, EC 1.5.1.2). Catalysed by pyrroline-5-carboxylate reductase: A11S_892.
Prephenate <=> Phenylpyruvate. Prephenate <=> Phenylpyruvate + H2O + CO2 (R01373, EC 4.2.1.51). Catalysed by prephenate dehydratase: A11S_1529.
Phenylpyruvate <=> L-Phenylalanine. L-Phenylalanine + 2-Oxoglutarate <=> Phenylpyruvate + L-Glutamate (R00694, EC 2.6.1.1). Catalysed by aspartate aminotransferase: A11S_1528, A11S_229.
Succinate semialdehyde <=> Succinate. Succinate semialdehyde + NAD+ + H2O <=> Succinate + NADH + H+ (R00713, EC 1.2.1.16). Catalysed by succinate-semialdehyde dehydrogenase / glutarate-semialdehyde dehydrogenase: A11S_98.
Succinate semialdehyde <=> Succinate. Succinate semialdehyde + NADP+ + H2O <=> Succinate + NADPH + H+ (R00714, EC 1.2.1.16, 1.2.1.79). Catalysed by succinate-semialdehyde dehydrogenase / glutarate-semialdehyde dehydrogenase: A11S_98.
Phosphatidate <=> CDP-diacylglycerol. CTP + Phosphatidate <=> Diphosphate + CDP-diacylglycerol (R01799, EC 2.7.7.41). Catalysed by phosphatidate cytidylyltransferase: A11S_1266.
L-Arogenate <=> L-Phenylalanine. L-Arogenate <=> L-Phenylalanine + H2O + CO2 (R00691, EC 4.2.1.51). Catalysed by prephenate dehydratase: A11S_1529.
Hexadecanoic acid <=> Palmitoyl-CoA. ATP + Hexadecanoic acid + CoA <=> AMP + Palmitoyl-CoA + Diphosphate (R01280, EC 6.2.1.3). Catalysed by long-chain-fatty-acid---CoA ligase: A11S_774.
Ubiquinone + NADH + H+ => Ubiquinol + NAD+. Ubiquinone + NADH + H+ + 4 H+ <=> Ubiquinol + NAD+ + 4 H+ (R11945, EC 7.1.1.2). Catalysed by NADH-quinone oxidoreductase subunit A: A11S_1301; NADH-quinone oxidoreductase subunit B: A11S_1300; NADH-quinone oxidoreductase subunit C: A11S_1299; NADH-quinone oxidoreductase subunit D: A11S_1298; NADH-quinone oxidoreductase subunit F: A11S_1295; NADH-quinone oxidoreductase subunit G: A11S_1293; NADH-quinone oxidoreductase subunit H: A11S_1291; NADH-quinone oxidoreductase subunit I: A11S_1290; NADH-quinone oxidoreductase subunit J: A11S_1286; NADH-quinone oxidoreductase subunit K: A11S_1285; NADH-quinone oxidoreductase subunit L: A11S_1284; NADH-quinone oxidoreductase subunit M: A11S_1283; NADH-quinone oxidoreductase subunit N: A11S_1282; NADH dehydrogenase (ubiquinone) flavoprotein 2: A11S_1296.
D-Ribose 5-phosphate <=> 5-Phospho-alpha-D-ribose 1-diphosphate. ATP + D-Ribose 5-phosphate <=> AMP + 5-Phospho-alpha-D-ribose 1-diphosphate (R01049, EC 2.7.6.1). Catalysed by ribose-phosphate pyrophosphokinase: A11S_899.
2-Oxoadipate <=> Glutaryl-CoA. 2-Oxoadipate + CoA + NAD+ <=> Glutaryl-CoA + CO2 + NADH + H+ (R01933, EC 1.2.1.-). Catalysed by dihydrolipoyl dehydrogenase: A11S_1228, A11S_578; 2-oxoglutarate dehydrogenase E2 component (dihydrolipoamide succinyltransferase): A11S_573.
Malonyl-[acyl-carrier protein] + Hexadecanoyl-[acp] <=> 3-Oxostearoyl-[acp]. Hexadecanoyl-[acp] + Malonyl-[acyl-carrier protein] <=> 3-Oxostearoyl-[acp] + Acyl-carrier protein + CO2 (R07762, EC 2.3.1.179, 2.3.1.41). Catalysed by 3-oxoacyl-[acyl-carrier-protein] synthase I: A11S_1063; 3-oxoacyl-[acyl-carrier-protein] synthase II: A11S_2263.
(3R)-3-Hydroxyoctadecanoyl-[acyl-carrier protein] <=> (2E)-Octadecenoyl-[acp]. (3R)-3-Hydroxyoctadecanoyl-[acyl-carrier protein] <=> (2E)-Octadecenoyl-[acp] + H2O (R07764, EC 2.3.1.-, 4.2.1.-). Catalysed by 3-hydroxyacyl-[acyl-carrier-protein] dehydratase: A11S_1260.
CoA <=> Acyl-carrier protein. CoA + Apo-[acyl-carrier protein] <=> Adenosine 3',5'-bisphosphate + Acyl-carrier protein (R01625, EC 2.7.8.7). Catalysed by holo-[acyl-carrier protein] synthase: A11S_2205.
Pantetheine 4'-phosphate <=> Dephospho-CoA. Dephospho-CoA + H2O <=> Pantetheine 4'-phosphate + AMP (R03036, EC 3.6.1.9). Catalysed by nucleoside triphosphate diphosphatase: A11S_1208.
Acetoacetyl-CoA <=> Acetoacetate. ATP + Acetoacetate + CoA <=> AMP + Diphosphate + Acetoacetyl-CoA (R01357, EC 6.2.1.16). Catalysed by acetoacetyl-CoA synthetase: A11S_228.
Poly-beta-hydroxybutyrate <=> (R)-3-((R)-3-Hydroxybutanoyloxy)butanoate. Poly-beta-hydroxybutyrate + H2O <=> Poly[(R)-3-hydroxybutanoate]x + (R)-3-((R)-3-Hydroxybutanoyloxy)butanoate (R05118, EC 3.1.1.75). Catalysed by poly(3-hydroxybutyrate) depolymerase: A11S_1022.
3-Oxopropanoate <=> beta-Alanine. L-Alanine + 3-Oxopropanoate <=> Pyruvate + beta-Alanine (R00907, EC 2.6.1.18). Catalysed by beta-alanine--pyruvate transaminase: A11S_422.
Propanoyl-CoA <=> 2-Methylacetoacetyl-CoA. Propanoyl-CoA + Acetyl-CoA <=> CoA + 2-Methylacetoacetyl-CoA (R00927, EC 2.3.1.16). Catalysed by acetyl-CoA acyltransferase: A11S_2324.
2,5-Dichloro-4-oxohex-2-enedioate <=> 2,5-Dichloro-carboxymethylenebut-2-en-4-olide. 2,5-Dichloro-carboxymethylenebut-2-en-4-olide + H2O <=> 2,5-Dichloro-4-oxohex-2-enedioate (R06835, EC 3.1.1.45). Catalysed by carboxymethylenebutenolidase: A11S_16.
L-Glutamate <=> L-Glutamine. L-Glutamine + H2O <=> L-Glutamate + Ammonia (R00256, EC 6.3.5.5). Catalysed by carbamoyl-phosphate synthase large subunit: A11S_1514; carbamoyl-phosphate synthase small subunit: A11S_1512.
L-Glutamate <=> (S)-1-Pyrroline-5-carboxylate. (S)-1-Pyrroline-5-carboxylate + NAD+ + 2 H2O <=> L-Glutamate + NADH + H+ (R00707, EC 1.2.1.88). Catalysed by RHH-type transcriptional regulator, proline utilization regulon repressor / proline dehydrogenase / delta 1-pyrroline-5-carboxylate dehydrogenase: A11S_203.
2-Oxoglutarate <=> L-Glutamate. L-Glutamate + NAD+ + H2O <=> 2-Oxoglutarate + Ammonia + NADH + H+ (R00243, EC 1.4.1.2, 1.4.1.3). Catalysed by glutamate dehydrogenase (NAD(P)+): A11S_1532; glutamate dehydrogenase: A11S_260.
Glyoxylate <=> Glycolate. Glycolate + NADP+ <=> Glyoxylate + NADPH + H+ (R00465, EC 1.1.1.79). Catalysed by glyoxylate/hydroxypyruvate reductase: A11S_235.
(4R)-4-Hydroxy-2-oxoglutarate <=> L-erythro-4-Hydroxyglutamate. L-erythro-4-Hydroxyglutamate + 2-Oxoglutarate <=> (4R)-4-Hydroxy-2-oxoglutarate + L-Glutamate (R05052, EC 2.6.1.1). Catalysed by aspartate aminotransferase: A11S_1528, A11S_229.
L-erythro-4-Hydroxyglutamate <=> L-1-Pyrroline-3-hydroxy-5-carboxylate. L-1-Pyrroline-3-hydroxy-5-carboxylate + NAD+ + 2 H2O <=> L-erythro-4-Hydroxyglutamate + NADH + H+ (R04444, EC 1.2.1.88). Catalysed by RHH-type transcriptional regulator, proline utilization regulon repressor / proline dehydrogenase / delta 1-pyrroline-5-carboxylate dehydrogenase: A11S_203.
L-erythro-4-Hydroxyglutamate <=> L-1-Pyrroline-3-hydroxy-5-carboxylate. L-1-Pyrroline-3-hydroxy-5-carboxylate + NADP+ + 2 H2O <=> L-erythro-4-Hydroxyglutamate + NADPH + H+ (R04445, EC 1.2.1.88). Catalysed by RHH-type transcriptional regulator, proline utilization regulon repressor / proline dehydrogenase / delta 1-pyrroline-5-carboxylate dehydrogenase: A11S_203.
L-erythro-4-Hydroxyglutamate <=> L-4-Hydroxyglutamate semialdehyde. L-erythro-4-Hydroxyglutamate + NADH + H+ <=> L-4-Hydroxyglutamate semialdehyde + NAD+ + H2O (R05051, EC 1.2.1.88). Catalysed by RHH-type transcriptional regulator, proline utilization regulon repressor / proline dehydrogenase / delta 1-pyrroline-5-carboxylate dehydrogenase: A11S_203.
(4R)-4-Hydroxy-2-oxoglutarate <=> L-erythro-4-Hydroxyglutamate. D-Aspartate + (4R)-4-Hydroxy-2-oxoglutarate <=> Oxaloacetate + L-erythro-4-Hydroxyglutamate (R05053, EC 2.6.1.21). Catalysed by D-alanine transaminase: A11S_1215.
Glycine <=> L-2-Amino-3-oxobutanoic acid. Acetyl-CoA + Glycine <=> CoA + L-2-Amino-3-oxobutanoic acid (R00371, EC 2.3.1.29). Catalysed by glycine C-acetyltransferase: A11S_1332.
L-Threonine <=> L-2-Amino-3-oxobutanoic acid. L-Threonine + NAD+ <=> L-2-Amino-3-oxobutanoic acid + NADH + H+ (R01465, EC 1.1.1.103). Catalysed by threonine 3-dehydrogenase: A11S_1333.
Acetate <=> Acetyl adenylate. ATP + Acetate <=> Diphosphate + Acetyl adenylate (R00316, EC 6.2.1.1). Catalysed by acetyl-CoA synthetase: A11S_410.
Acetyl adenylate <=> Acetyl-CoA. Acetyl adenylate + CoA <=> AMP + Acetyl-CoA (R00236, EC 6.2.1.1). Catalysed by acetyl-CoA synthetase: A11S_410.
Acetaldehyde <=> Acetate. Acetaldehyde + NAD+ + H2O <=> Acetate + NADH + H+ (R00710, EC 1.2.1.3). Catalysed by aldehyde dehydrogenase (NAD+): A11S_1412.
alpha-D-Ribose 1,2-cyclic phosphate 5-phosphate <=> D-Ribose 1,5-bisphosphate. alpha-D-Ribose 1,2-cyclic phosphate 5-phosphate + H2O <=> D-Ribose 1,5-bisphosphate (R10205, EC 3.1.4.55). Catalysed by phosphoribosyl 1,2-cyclic phosphate phosphodiesterase: A11S_1205.
Pyruvate <=> Acetyl-CoA. Pyruvate + CoA + NAD+ <=> Acetyl-CoA + CO2 + NADH + H+ (R00209, EC 1.2.1.104). Catalysed by pyruvate dehydrogenase E1 component subunit alpha: A11S_1239; pyruvate dehydrogenase E1 component subunit beta: A11S_1238; dihydrolipoyl dehydrogenase: A11S_1228, A11S_578; pyruvate dehydrogenase E2 component (dihydrolipoyllysine-residue acetyltransferase): A11S_1237.
L-Cysteate <=> 3-Sulfopyruvate. L-Cysteate + 2-Oxoglutarate <=> 3-Sulfopyruvate + L-Glutamate (R02433, EC 2.6.1.1). Catalysed by aspartate aminotransferase: A11S_1528, A11S_229.
Pyruvate <=> D-Alanine. D-Alanine + 2-Oxoglutarate <=> Pyruvate + D-Glutamate (R01148, EC 2.6.1.21). Catalysed by D-alanine transaminase: A11S_1215.
D-Alanine <=> D-Alanyl-D-alanine. ATP + 2 D-Alanine <=> ADP + Orthophosphate + D-Alanyl-D-alanine (R01150, EC 6.3.2.4). Catalysed by D-alanine-D-alanine ligase: A11S_1808.
Pyruvate <=> D-Alanine. D-Amino acid + Pyruvate <=> 2-Oxo acid + D-Alanine (R01344, EC 2.6.1.21). Catalysed by D-alanine transaminase: A11S_1215.
Pyruvate <=> Mercaptopyruvate. Mercaptopyruvate + Thioredoxin <=> Hydrogen sulfide + Pyruvate + Thioredoxin disulfide (R03105, EC 2.8.1.2). Catalysed by thiosulfate/3-mercaptopyruvate sulfurtransferase: A11S_1107.
3-Sulfinylpyruvate <=> 3-Sulfino-L-alanine. 3-Sulfino-L-alanine + 2-Oxoglutarate <=> 3-Sulfinylpyruvate + L-Glutamate (R02619, EC 2.6.1.1). Catalysed by aspartate aminotransferase: A11S_1528, A11S_229.
Mercaptopyruvate <=> L-Cysteine. L-Cysteine + 2-Oxoglutarate <=> Mercaptopyruvate + Glutamate (R00896, EC 2.6.1.1). Catalysed by aspartate aminotransferase: A11S_1528, A11S_229.
Phosphoenolpyruvate <=> Pyruvate. Nucleoside triphosphate + Pyruvate <=> NDP + Phosphoenolpyruvate (R02320, EC 2.7.1.40). Catalysed by pyruvate kinase: A11S_2301.
2-Oxoglutarate <=> Succinyl-CoA. 2-Oxoglutarate + CoA + NAD+ <=> Succinyl-CoA + CO2 + NADH + H+ (R08549, EC 1.2.1.105). Catalysed by 2-oxoglutarate dehydrogenase E1 component: A11S_570; dihydrolipoyl dehydrogenase: A11S_1228, A11S_578; 2-oxoglutarate dehydrogenase E2 component (dihydrolipoamide succinyltransferase): A11S_573.
2-Hydroxy-6-oxoocta-2,4,7-trienoate <=> 3-Vinylcatechol. 3-Vinylcatechol + Oxygen <=> 2-Hydroxy-6-oxoocta-2,4,7-trienoate (R05404, EC 1.13.11.2). Catalysed by catechol 2,3-dioxygenase: A11S_1630.
(S)-Methylmalonate semialdehyde <=> Propanoyl-CoA. (S)-Methylmalonate semialdehyde + CoA + NAD+ <=> Propanoyl-CoA + CO2 + NADH + H+ (R00935, EC 1.2.1.27). Catalysed by malonate-semialdehyde dehydrogenase (acetylating) / methylmalonate-semialdehyde dehydrogenase: A11S_297.
(S)-Methylmalonate semialdehyde <=> Methylmalonate. (S)-Methylmalonate semialdehyde + NAD+ + H2O <=> Methylmalonate + NADH + H+ (R03869, EC 1.2.1.3). Catalysed by aldehyde dehydrogenase (NAD+): A11S_1412.
(S)-Methylmalonate semialdehyde <=> L-3-Aminoisobutanoate. L-Alanine + (S)-Methylmalonate semialdehyde <=> Pyruvate + L-3-Aminoisobutanoate (R04187, EC 2.6.1.18). Catalysed by beta-alanine--pyruvate transaminase: A11S_422.
Phenylpyruvate <=> 2-Hydroxyphenylacetate. Phenylpyruvate + Oxygen <=> 2-Hydroxyphenylacetate + CO2 (R01372, EC 1.13.11.27). Catalysed by 4-hydroxyphenylpyruvate dioxygenase: A11S_266.
D-Phenylalanine <=> Phenylpyruvate. D-Phenylalanine + 2-Oxoglutarate <=> Phenylpyruvate + D-Glutamate (R01582, EC 2.6.1.21). Catalysed by D-alanine transaminase: A11S_1215.
L-Phenylalanine <=> 2-Phenylacetamide. L-Phenylalanine + Oxygen <=> 2-Phenylacetamide + CO2 (R00698, EC 1.11.1.21). Catalysed by catalase-peroxidase: A11S_2117.
L-Phenylalanine <=> L-Tyrosine. Tetrahydrobiopterin + L-Phenylalanine + Oxygen <=> Dihydrobiopterin + L-Tyrosine + H2O (R01795, EC 1.14.16.1). Catalysed by phenylalanine-4-hydroxylase: A11S_269.
Mandelonitrile <=> Prunasin. Prunasin + H2O <=> Mandelonitrile + D-Glucose (R02558, EC 3.2.1.21). Catalysed by beta-glucosidase: A11S_1922.
Prunasin <=> Amygdalin. Prunasin + D-Glucose <=> Amygdalin + H2O (R02985, EC 3.2.1.21). Catalysed by beta-glucosidase: A11S_1922.
Quercetin <=> Isoquercitrin. Isoquercitrin + H2O <=> Quercetin + beta-D-Glucose (R13065, EC 3.2.1.21). Catalysed by beta-glucosidase: A11S_1922.
4-Coumaryl alcohol <=> p-Hydroxyphenyl lignin (R04007, EC 1.11.1.21). Catalysed by catalase-peroxidase: A11S_2117.
Coniferyl alcohol <=> Guaiacyl lignin (R02596, EC 1.11.1.21). Catalysed by catalase-peroxidase: A11S_2117.
Sinapyl alcohol <=> Syringyl lignin (R03919, EC 1.11.1.21). Catalysed by catalase-peroxidase: A11S_2117.
Itaconate <=> Itaconyl-CoA. ATP + Itaconate + CoA <=> ADP + Orthophosphate + Itaconyl-CoA (R02404, EC 6.2.1.5). Catalysed by succinyl-CoA synthetase alpha subunit: A11S_567; succinyl-CoA synthetase beta subunit: A11S_565.
D-Fructose 6-phosphate <=> D-Fructose 1,6-bisphosphate. Diphosphate + D-Fructose 6-phosphate <=> Orthophosphate + D-Fructose 1,6-bisphosphate (R00764, EC 2.7.1.90). Catalysed by ATP-dependent phosphofructokinase / diphosphate-dependent phosphofructokinase: A11S_932.
GTP <=> GMP. GTP + H2O <=> GMP + Diphosphate (R00426, EC 3.6.1.9). Catalysed by nucleoside triphosphate diphosphatase: A11S_1208.
GTP <=> Guanosine 3'-diphosphate 5'-triphosphate. ATP + GTP <=> AMP + Guanosine 3'-diphosphate 5'-triphosphate (R00429, EC 2.7.6.5). Catalysed by GTP diphosphokinase / guanosine-3',5'-bis(diphosphate) 3'-diphosphatase: A11S_2210.
Guanosine 3',5'-bis(diphosphate) <=> GDP. Guanosine 3',5'-bis(diphosphate) + H2O <=> GDP + Diphosphate (R00336, EC 3.1.7.2). Catalysed by GTP diphosphokinase / guanosine-3',5'-bis(diphosphate) 3'-diphosphatase: A11S_2210.
GDP <=> GTP. GTP + Pyruvate <=> GDP + Phosphoenolpyruvate (R00430, EC 2.7.1.40). Catalysed by pyruvate kinase: A11S_2301.
GTP <=> 3',5'-Cyclic GMP. GTP <=> 3',5'-Cyclic GMP + Diphosphate (R00434, EC 4.6.1.1). Catalysed by adenylate cyclase: A11S_1108.
Guanine <=> GMP. GMP + Diphosphate <=> Guanine + 5-Phospho-alpha-D-ribose 1-diphosphate (R01229, EC 2.4.2.22). Catalysed by xanthine phosphoribosyltransferase: A11S_2186.
Xanthine <=> Xanthosine 5'-phosphate. Xanthosine 5'-phosphate + Diphosphate <=> Xanthine + 5-Phospho-alpha-D-ribose 1-diphosphate (R02142, EC 2.4.2.22). Catalysed by xanthine phosphoribosyltransferase: A11S_2186.
Xanthosine 5'-phosphate <=> Xanthosine. Xanthosine 5'-phosphate + H2O <=> Xanthosine + Orthophosphate (R02719, EC 3.1.3.5). Catalysed by 5'-nucleotidase: A11S_1718.
Xanthosine <=> Xanthine. Xanthosine + Orthophosphate <=> Xanthine + alpha-D-Ribose 1-phosphate (R02297, EC 2.4.2.1). Catalysed by purine-nucleoside phosphorylase: A11S_1824.
dGTP <=> dGMP. dGTP + H2O <=> dGMP + Diphosphate (R01855, EC 3.6.1.-). Catalysed by XTP/dITP diphosphohydrolase: A11S_1675.
dGTP <=> Deoxyguanosine. dGTP + H2O <=> Deoxyguanosine + Triphosphate (R01856, EC 3.1.5.1). Catalysed by dGTPase: A11S_550.
Deoxyguanosine <=> dGMP. dGMP + H2O <=> Deoxyguanosine + Orthophosphate (R01968, EC 3.1.3.5). Catalysed by 5'-nucleotidase: A11S_1718.
Deoxyguanosine <=> Guanine. Deoxyguanosine + Orthophosphate <=> Guanine + 2-Deoxy-D-ribose 1-phosphate (R01969, EC 2.4.2.1). Catalysed by purine-nucleoside phosphorylase: A11S_1824.
GTP <=> dGTP. GTP + Formate <=> dGTP + CO2 + H2O (R11633, EC 1.1.98.6). Catalysed by ribonucleoside-triphosphate reductase (formate): A11S_848.
Dihydrofolate <=> Folate. Dihydrofolate + NAD+ <=> Folate + NADH + H+ (R02235, EC 1.5.1.3). Catalysed by dihydrofolate reductase: A11S_390.
Folate <=> Tetrahydrofolate. Tetrahydrofolate + 2 NAD+ <=> Folate + 2 NADH + 2 H+ (R00937, EC 1.5.1.3). Catalysed by dihydrofolate reductase: A11S_390.
Folinic acid <=> 5,10-Methenyltetrahydrofolate. ATP + Folinic acid + H+ <=> ADP + Orthophosphate + 5,10-Methenyltetrahydrofolate (R02301, EC 6.3.3.2). Catalysed by 5-formyltetrahydrofolate cyclo-ligase: A11S_1128.
Folate <=> Tetrahydrofolate. Tetrahydrofolate + 2 NADP+ <=> Folate + 2 NADPH + 2 H+ (R00940, EC 1.5.1.3). Catalysed by dihydrofolate reductase: A11S_390.
Dihydrofolate <=> Folate. Dihydrofolate + NADP+ <=> Folate + NADPH + H+ (R02236, EC 1.5.1.3). Catalysed by dihydrofolate reductase: A11S_390.
L-Methionine <=> Methanethiol. O-Acetyl-L-homoserine + Methanethiol <=> L-Methionine + Acetate (R00651, EC 2.5.1.49). Catalysed by O-acetylhomoserine (thiol)-lyase: A11S_981.
Thiosulfate <=> Sulfite. Thiosulfate + Cyanide ion <=> Sulfite + Thiocyanate (R01931, EC 2.8.1.1). Catalysed by thiosulfate/3-mercaptopyruvate sulfurtransferase: A11S_1107.
Adenylyl sulfate <=> P1,P4-Bis(5'-adenosyl)tetraphosphate. Adenylyl sulfate + ATP <=> Sulfate + P1,P4-Bis(5'-adenosyl)tetraphosphate (R01618, EC 2.7.7.53). Catalysed by ATP adenylyltransferase: A11S_1553.
AMP <=> Adenine. AMP + H2O <=> Adenine + D-Ribose 5-phosphate (R00182, EC 3.2.2.4). Catalysed by AMP nucleosidase: A11S_1436.
Adenosine <=> Adenine. Adenosine + Orthophosphate <=> Adenine + alpha-D-Ribose 1-phosphate (R01561, EC 2.4.2.1). Catalysed by purine-nucleoside phosphorylase: A11S_1824; purine-nucleoside/S-methyl-5'-thioadenosine phosphorylase / adenosine deaminase: A11S_898.
AMP <=> Adenine. AMP + Diphosphate <=> Adenine + 5-Phospho-alpha-D-ribose 1-diphosphate (R00190, EC 2.4.2.7). Catalysed by adenine phosphoribosyltransferase: A11S_1933.
P1,P4-Bis(5'-adenosyl)tetraphosphate <=> ADP. ADP + ATP <=> Orthophosphate + P1,P4-Bis(5'-adenosyl)tetraphosphate (R00126, EC 2.7.7.53). Catalysed by ATP adenylyltransferase: A11S_1553.
ATP <=> AMP. ATP + H2O <=> AMP + Diphosphate (R00087, EC 3.6.1.9). Catalysed by nucleoside triphosphate diphosphatase: A11S_1208.
ATP <=> 3',5'-Cyclic AMP. ATP <=> 3',5'-Cyclic AMP + Diphosphate (R00089, EC 4.6.1.1). Catalysed by adenylate cyclase: A11S_1108.
3',5'-Cyclic AMP <=> AMP. 3',5'-Cyclic AMP + H2O <=> AMP (R00191, EC 3.1.4.53). Catalysed by 3',5'-cyclic-AMP phosphodiesterase: A11S_758.
dATP <=> dADP. dATP + Pyruvate <=> dADP + Phosphoenolpyruvate (R01138, EC 2.7.1.40). Catalysed by pyruvate kinase: A11S_2301.
dADP <=> dAMP. ATP + dAMP <=> ADP + dADP (R01547, EC 2.7.4.3). Catalysed by adenylate kinase: A11S_2036.
dAMP <=> Deoxyadenosine. dAMP + H2O <=> Deoxyadenosine + Orthophosphate (R02088, EC 3.1.3.5). Catalysed by 5'-nucleotidase: A11S_1718.
Deoxyadenosine <=> Deoxyinosine. Deoxyadenosine + H2O <=> Deoxyinosine + Ammonia (R02556, EC 3.5.4.4). Catalysed by adenosine deaminase: A11S_903.
Deoxyadenosine <=> Adenine. Deoxyadenosine + Orthophosphate <=> Adenine + 2-Deoxy-D-ribose 1-phosphate (R02557, EC 2.4.2.1). Catalysed by purine-nucleoside phosphorylase: A11S_1824.
ATP <=> dATP. ATP + Formate <=> dATP + CO2 + H2O (R11634, EC 1.1.98.6). Catalysed by ribonucleoside-triphosphate reductase (formate): A11S_848.
1-(5'-Phosphoribosyl)-5-amino-4-imidazolecarboxamide <=> 5-Amino-4-imidazolecarboxyamide. 1-(5'-Phosphoribosyl)-5-amino-4-imidazolecarboxamide + Diphosphate <=> 5-Amino-4-imidazolecarboxyamide + 5-Phospho-alpha-D-ribose 1-diphosphate (R04378, EC 2.4.2.7). Catalysed by adenine phosphoribosyltransferase: A11S_1933.
Hypoxanthine <=> Deoxyinosine. Deoxyinosine + Orthophosphate <=> Hypoxanthine + 2-Deoxy-D-ribose 1-phosphate (R02748, EC 2.4.2.1). Catalysed by purine-nucleoside phosphorylase: A11S_1824.
IMP <=> GMP. IMP + Ammonia + NADP+ <=> GMP + NADPH + H+ (R01134, EC 1.7.1.7). Catalysed by GMP reductase: A11S_1585.
Dimethylallyl diphosphate <=> tRNA containing 6-isopentenyladenosine. Dimethylallyl diphosphate + tRNA adenine <=> Diphosphate + tRNA containing 6-isopentenyladenosine (R01122, EC 2.5.1.75). Catalysed by tRNA dimethylallyltransferase: A11S_384.
3-Methyl-2-oxobutanoic acid <=> L-Valine. L-Valine + H2O + NAD+ <=> 3-Methyl-2-oxobutanoic acid + Ammonia + NADH + H+ (R01434, EC 1.4.1.9). Catalysed by leucine dehydrogenase: A11S_1705, A11S_530.
3-Methyl-2-oxobutanoic acid <=> [Dihydrolipoyllysine-residue (2-methylpropanoyl)transferase] S-(2-methylpropanoyl)dihydrolipoyllysine. 3-Methyl-2-oxobutanoic acid + Enzyme N6-(lipoyl)lysine <=> [Dihydrolipoyllysine-residue (2-methylpropanoyl)transferase] S-(2-methylpropanoyl)dihydrolipoyllysine + CO2 (R01701, EC 1.2.4.4). Catalysed by 2-oxoisovalerate dehydrogenase E1 component: A11S_1918.
2-Oxobutanoate <=> 2-(alpha-Hydroxypropyl)thiamine diphosphate. 2-Oxobutanoate + Thiamin diphosphate <=> 2-(alpha-Hydroxypropyl)thiamine diphosphate + CO2 (R10996, EC 1.2.4.4). Catalysed by 2-oxoisovalerate dehydrogenase E1 component: A11S_1918.
2-(alpha-Hydroxypropyl)thiamine diphosphate <=> Enzyme N6-(S-propyldihydrolipoyl)lysine. 2-(alpha-Hydroxypropyl)thiamine diphosphate + Enzyme N6-(lipoyl)lysine <=> Enzyme N6-(S-propyldihydrolipoyl)lysine + Thiamin diphosphate (R10997, EC 1.2.4.4). Catalysed by 2-oxoisovalerate dehydrogenase E1 component: A11S_1918.
(S)-3-Methyl-2-oxopentanoic acid <=> L-Isoleucine. L-Isoleucine + NAD+ + H2O <=> (S)-3-Methyl-2-oxopentanoic acid + Ammonia + NADH + H+ (R02196, EC 1.4.1.9). Catalysed by leucine dehydrogenase: A11S_1705, A11S_530.
